# Microbial metabolism in diverse environments - Rhodoferax saidenbachensis (part 2 of 2)
KEGG pathway rsb01120
Organism: Rhodoferax saidenbachensis (Prokaryotes > Bacteria > Betaproteobacteria > Rhodoferax)
Projected from a reference pathway through KEGG orthologs, so not all of it need apply to this organism.
Only part of this genome's gene assignments is listed here.

## Further reactions
  4-Aminobutanoate <=> Succinate semialdehyde. 4-Aminobutanoate + 2-Oxoglutarate <=> Succinate semialdehyde + L-Glutamate (R01648, EC 2.6.1.19). Catalysed by 4-aminobutyrate aminotransferase: RS694_08975.
  (S)-4-Amino-5-oxopentanoate <=> 5-Aminolevulinate. 5-Aminolevulinate <=> (S)-4-Amino-5-oxopentanoate (R02272, EC 5.4.3.8). Catalysed by glutamate-1-semialdehyde 2,1-aminomutase: RS694_16870, RS694_17710, RS694_18005.
  Isocitrate <=> Glyoxylate. Isocitrate <=> Succinate + Glyoxylate (R00479, EC 4.1.3.1). Catalysed by isocitrate/methylisocitrate lyase: RS694_08985.
  3-Phospho-D-glycerate <=> 3-Phosphonooxypyruvate. 3-Phospho-D-glycerate + NAD+ <=> 3-Phosphonooxypyruvate + NADH + H+ (R01513, EC 1.1.1.95). Catalysed by D-3-phosphoglycerate dehydrogenase / 2-oxoglutarate reductase: RS694_08185.
  Glycerone phosphate <=> Methylglyoxal. Glycerone phosphate <=> Methylglyoxal + Orthophosphate (R01016, EC 4.2.3.3). Catalysed by methylglyoxal synthase: RS694_15230.
  D-Ribose 5-phosphate <=> 5-Phospho-alpha-D-ribose 1-diphosphate. ATP + D-Ribose 5-phosphate <=> AMP + 5-Phospho-alpha-D-ribose 1-diphosphate (R01049, EC 2.7.6.1). Catalysed by ribose-phosphate pyrophosphokinase: RS694_04300.
  Hydrogen sulfide + O-Acetyl-L-serine <=> Acetate + L-Cysteine. O-Acetyl-L-serine + Hydrogen sulfide <=> L-Cysteine + Acetate (R00897, EC 2.5.1.47). Catalysed by cysteine synthase: RS694_17335.
  L-Serine <=> 5,10-Methylenetetrahydromethanopterin. L-Serine + 5,6,7,8-Tetrahydromethanopterin <=> 5,10-Methylenetetrahydromethanopterin + Glycine + H2O (R09099, EC 2.1.2.1). Catalysed by glycine hydroxymethyltransferase: glyA.
  2-Phospho-D-glycerate <=> 3-Phospho-D-glycerate (R01518, EC 5.4.2.11). Catalysed by 2,3-bisphosphoglycerate-dependent phosphoglycerate mutase: gpmA (RS694_15770); 2,3-bisphosphoglycerate-dependent phosphoglycerate mutase: RS694_03580.
  alpha-D-Glucose 6-phosphate <=> beta-D-Fructose 6-phosphate (R02740, EC 5.3.1.9). Catalysed by glucose-6-phosphate isomerase: RS694_04090.
  4-Maleylacetoacetate <=> 4-Fumarylacetoacetate (R03181, EC 5.2.1.2). Catalysed by maleylacetoacetate isomerase: RS694_09090.
  3,4-Dihydroxybenzoate <=> 4-Carboxy-2-hydroxymuconate semialdehyde. 3,4-Dihydroxybenzoate + Oxygen <=> 4-Carboxy-2-hydroxymuconate semialdehyde (R01632, EC 1.13.11.8). Catalysed by protocatechuate 4,5-dioxygenase, alpha chain: RS694_12680; protocatechuate 4,5-dioxygenase, beta chain: RS694_12675.
  4-Hydroxybenzoate <=> 4-Hydroxybenzoyl-CoA. 4-Hydroxybenzoyl-CoA + H2O <=> 4-Hydroxybenzoate + CoA (R01301, EC 3.1.2.23). Catalysed by 4-hydroxybenzoyl-CoA thioesterase: RS694_10305.
  S-(Hydroxymethyl)glutathione <=> S-Formylglutathione. S-(Hydroxymethyl)glutathione + NAD+ <=> S-Formylglutathione + NADH + H+ (R06983, EC 1.1.1.284). Catalysed by S-(hydroxymethyl)glutathione dehydrogenase / alcohol dehydrogenase: RS694_02955, RS694_03400.
  S-Formylglutathione <=> Formate. S-Formylglutathione + H2O <=> Formate + Glutathione (R00527, EC 3.1.2.12). Catalysed by S-formylglutathione hydrolase: RS694_03405.
  3-Hydroxybenzaldehyde <=> 3-Hydroxybenzoate. 3-Hydroxybenzaldehyde + NAD+ + H2O <=> 3-Hydroxybenzoate + NADH + H+ (R07667, EC 1.2.1.28). Catalysed by benzaldehyde dehydrogenase (NAD): RS694_00290.
  4-Hydroxybenzaldehyde <=> 4-Hydroxybenzoate. 4-Hydroxybenzaldehyde + NAD+ + H2O <=> 4-Hydroxybenzoate + NADH + H+ (R01293, EC 1.2.1.28). Catalysed by benzaldehyde dehydrogenase (NAD): RS694_00290.
  D-Gluconic acid <=> 2-Keto-D-gluconic acid. D-Gluconic acid + NADP+ <=> 2-Keto-D-gluconic acid + NADPH + H+ (R01739, EC 1.1.1.215). Catalysed by glyoxylate/hydroxypyruvate/2-ketogluconate reductase: RS694_08310.
  L-Aspartate 4-semialdehyde <=> (2S,4S)-4-Hydroxy-2,3,4,5-tetrahydrodipicolinate. L-Aspartate 4-semialdehyde + Pyruvate <=> (2S,4S)-4-Hydroxy-2,3,4,5-tetrahydrodipicolinate + H2O (R10147, EC 4.3.3.7). Catalysed by 4-hydroxy-tetrahydrodipicolinate synthase: RS694_13520.
  2-Hydroxy-5-carboxymethylmuconate semialdehyde <=> 5-Carboxymethyl-2-hydroxymuconate. 2-Hydroxy-5-carboxymethylmuconate semialdehyde + NADP+ + H2O <=> 5-Carboxymethyl-2-hydroxymuconate + NADPH + H+ (R04419, EC 1.1.1.312). Catalysed by 2-hydroxy-4-carboxymuconate semialdehyde hemiacetal dehydrogenase: RS694_12670.
  3-Hydroxypimeloyl-CoA <=> 3-Oxopimeloyl-CoA. 3-Hydroxypimeloyl-CoA + NAD+ <=> 3-Oxopimeloyl-CoA + NADH + H+ (R05305, EC 1.1.1.35). Catalysed by 3-hydroxyacyl-CoA dehydrogenase / enoyl-CoA hydratase / 3-hydroxybutyryl-CoA epimerase: RS694_11105; 3-hydroxyacyl-CoA dehydrogenase: RS694_17560.
  Xanthine <=> Urate. Xanthine + NAD+ + H2O <=> Urate + NADH + H+ (R02103, EC 1.17.1.4). Catalysed by xanthine dehydrogenase small subunit: RS694_04880; xanthine dehydrogenase large subunit: RS694_04875.
  5-Hydroxyisourate <=> 5-Hydroxy-2-oxo-4-ureido-2,5-dihydro-1H-imidazole-5-carboxylate. 5-Hydroxyisourate + H2O <=> 5-Hydroxy-2-oxo-4-ureido-2,5-dihydro-1H-imidazole-5-carboxylate (R06601, EC 3.5.2.17). Catalysed by 5-hydroxyisourate hydrolase: RS694_04725.
  (S)-Allantoin <=> Allantoate. (S)-Allantoin + H2O <=> Allantoate (R02425, EC 3.5.2.5). Catalysed by allantoinase: RS694_04715.
  Urea <=> HCO3- + Ammonia. Urea + 2 H2O <=> HCO3- + 2 Ammonia (R13420, EC 3.5.1.5). Catalysed by urease subunit alpha: RS694_04540; urease subunit beta: RS694_04545; urease subunit gamma: RS694_04555.
  Ammonia <=> L-Glutamine. ATP + L-Glutamate + Ammonia <=> ADP + Orthophosphate + L-Glutamine (R00253, EC 6.3.1.2). Catalysed by glutamine synthetase: RS694_06770, RS694_08980.
  (S)-Allantoin <=> (R)(-)-Allantoin (R03925, EC 5.1.99.3). Catalysed by allantoin racemase: RS694_01955, RS694_16540.
  Anthranilate <=> Anthraniloyl-CoA. ATP + Anthranilate + CoA <=> AMP + Diphosphate + Anthraniloyl-CoA (R00982, EC 6.2.1.32). Catalysed by 2-aminobenzoate-CoA ligase: RS694_10275.
  Anthraniloyl-CoA <=> 2-Amino-5-oxocyclohex-1-enecarbonyl-CoA. Anthraniloyl-CoA + Oxygen + 2 NADH + 2 H+ <=> 2-Amino-5-oxocyclohex-1-enecarbonyl-CoA + H2O + 2 NAD+ (R03998, EC 1.14.13.40). Catalysed by anthraniloyl-CoA monooxygenase: RS694_10250.
  Anthraniloyl-CoA <=> 2-Amino-5-oxocyclohex-1-enecarbonyl-CoA. Anthraniloyl-CoA + Oxygen + 2 NADPH + 2 H+ <=> 2-Amino-5-oxocyclohex-1-enecarbonyl-CoA + H2O + 2 NADP+ (R03999, EC 1.14.13.40). Catalysed by anthraniloyl-CoA monooxygenase: RS694_10250.
  Thiosulfate <=> Sulfite. Thiosulfate + Cyanide ion <=> Sulfite + Thiocyanate (R01931, EC 2.8.1.1). Catalysed by thiosulfate/3-mercaptopyruvate sulfurtransferase: RS694_06575.
  Parapyruvate <=> Pyruvate. Parapyruvate <=> 2 Pyruvate (R00008, EC 4.1.3.17). Catalysed by 4-hydroxy-4-methyl-2-oxoglutarate aldolase: RS694_12690.
  Carbamoyl phosphate <=> Ammonia + CO2. ATP + Ammonia + HCO3- <=> ADP + Carbamoyl phosphate + H2O (R00150, EC 2.7.2.2). Catalysed by carbamate kinase: RS694_13720.
  4-Carboxy-4-hydroxy-2-oxoadipate <=> Pyruvate + Oxaloacetate. 4-Carboxy-4-hydroxy-2-oxoadipate <=> Oxaloacetate + Pyruvate (R00350, EC 4.1.3.17). Catalysed by 4-hydroxy-4-methyl-2-oxoglutarate aldolase: RS694_12690.
  O-Phospho-L-serine <=> L-Serine. O-Phospho-L-serine + H2O <=> L-Serine + Orthophosphate (R00582, EC 3.1.3.3). Catalysed by phosphoserine phosphatase: RS694_09360.
  Ethanol <=> Acetaldehyde. Ethanol + NADP+ <=> Acetaldehyde + NADPH + H+ (R00746, EC 1.1.1.2). Catalysed by alcohol/geraniol dehydrogenase (NADP+): RS694_15405.
  Ethanol <=> Acetaldehyde. Ethanol + NAD+ <=> Acetaldehyde + NADH + H+ (R00754, EC 1.1.1.1). Catalysed by S-(hydroxymethyl)glutathione dehydrogenase / alcohol dehydrogenase: RS694_02955, RS694_03400.
  D-Fructose 1-phosphate <=> Glycerone phosphate. D-Fructose 1-phosphate <=> Glycerone phosphate + D-Glyceraldehyde (R02568, EC 4.1.2.13). Catalysed by fructose-bisphosphate aldolase, class II: RS694_19195.
  alpha-D-Glucose <=> beta-D-Glucose (R01602, EC 5.1.3.3). Catalysed by aldose 1-epimerase: RS694_00950, RS694_01185.
  beta-D-Glucose <=> beta-D-Glucose 6-phosphate. ATP + beta-D-Glucose <=> ADP + beta-D-Glucose 6-phosphate (R01600, EC 2.7.1.2). Catalysed by glucokinase: RS694_03620.
  alpha-D-Glucose <=> alpha-D-Glucose 6-phosphate. ATP + alpha-D-Glucose <=> ADP + alpha-D-Glucose 6-phosphate (R01786, EC 2.7.1.2). Catalysed by glucokinase: RS694_03620.
  Butanoyl-CoA <=> Crotonoyl-CoA. Butanoyl-CoA + FAD <=> FADH2 + Crotonoyl-CoA (R01175, EC 1.3.8.1). Catalysed by butyryl-CoA dehydrogenase: RS694_03285.
  L-Homoserine <=> O-Phospho-L-homoserine. ATP + L-Homoserine <=> ADP + O-Phospho-L-homoserine (R01771, EC 2.7.1.39). Catalysed by homoserine kinase type II: RS694_06550.
  O-Phospho-L-homoserine <=> L-Threonine. O-Phospho-L-homoserine + H2O <=> L-Threonine + Orthophosphate (R01466, EC 4.2.3.1). Catalysed by threonine synthase: RS694_08665.
  L-Threonine <=> Glycine. L-Threonine <=> Glycine + Acetaldehyde (R00751, EC 4.1.2.48). Catalysed by threonine aldolase: RS694_02360, RS694_06990.
  L-Homoserine <=> L-Aspartate 4-semialdehyde. L-Homoserine + NAD+ <=> L-Aspartate 4-semialdehyde + NADH + H+ (R01773, EC 1.1.1.3). Catalysed by homoserine dehydrogenase: RS694_08660.
  L-Homoserine <=> L-Aspartate 4-semialdehyde. L-Homoserine + NADP+ <=> L-Aspartate 4-semialdehyde + NADPH + H+ (R01775, EC 1.1.1.3). Catalysed by homoserine dehydrogenase: RS694_08660.
  L-Rhamnose <=> L-Rhamnulose (R02437, EC 5.3.1.14). Catalysed by L-rhamnose isomerase / sugar isomerase: RS694_00840.
  meso-2,6-Diaminoheptanedioate <=> L-Lysine. meso-2,6-Diaminoheptanedioate <=> L-Lysine + CO2 (R00451, EC 4.1.1.20). Catalysed by diaminopimelate decarboxylase: RS694_16375.
  Vanillate <=> 3,4-Dihydroxybenzoate. Vanillate + Oxygen + NADH + H+ <=> 3,4-Dihydroxybenzoate + NAD+ + H2O + Formaldehyde (R05274, EC 1.14.13.82). Catalysed by vanillate monooxygenase: RS694_12765; vanillate monooxygenase ferredoxin subunit: RS694_12755.
  Vanillate <=> 5-Carboxyvanillic acid. 5-Carboxyvanillic acid <=> Vanillate + CO2 (R09278). Catalysed by 5-carboxyvanillate decarboxylase: RS694_00765.
  Oxamate + Carbamoyl phosphate <=> Oxalureate. Carbamoyl phosphate + Oxamate <=> Orthophosphate + Oxalureate (R02937, EC 2.1.3.5). Catalysed by oxamate carbamoyltransferase: RS694_04990.
  L-Fuculose 1-phosphate <=> (S)-Lactaldehyde + Glycerone phosphate. L-Fuculose 1-phosphate <=> Glycerone phosphate + (S)-Lactaldehyde (R02262, EC 4.1.2.17). Catalysed by L-fuculose-phosphate aldolase: RS694_11995.
  2-Carboxy-2,5-dihydro-5-oxofuran-2-acetate <=> 2-Oxo-2,3-dihydrofuran-5-acetate. 2-Carboxy-2,5-dihydro-5-oxofuran-2-acetate <=> 2-Oxo-2,3-dihydrofuran-5-acetate + CO2 (R03470, EC 4.1.1.44). Catalysed by 4-carboxymuconolactone decarboxylase: RS694_03870, RS694_12850.
  Geraniol <=> Geranial. Geraniol + NADP+ <=> Geranial + NADPH + H+ (R03581, EC 1.1.1.183). Catalysed by alcohol/geraniol dehydrogenase (NADP+): RS694_15405.
  Geranoyl-CoA <=> 3-(4-Methylpent-3-en-1-yl)pent-2-enedioyl-CoA. ATP + Geranoyl-CoA + HCO3- <=> ADP + Orthophosphate + 3-(4-Methylpent-3-en-1-yl)pent-2-enedioyl-CoA (R03494, EC 6.4.1.5). Catalysed by geranyl-CoA carboxylase alpha subunit: RS694_04410.
  3-(4-Methylpent-3-en-1-yl)pent-2-enedioyl-CoA <=> 3-Hydroxy-3-(4-methylpent-3-en-1-yl)glutaryl-CoA. 3-Hydroxy-3-(4-methylpent-3-en-1-yl)glutaryl-CoA <=> 3-(4-Methylpent-3-en-1-yl)pent-2-enedioyl-CoA + H2O (R03493, EC 4.2.1.57). Catalysed by isohexenylglutaconyl-CoA hydratase: RS694_04405.
  (2E)-5-Methylhexa-2,4-dienoyl-CoA <=> 3-Hydroxy-5-methylhex-4-enoyl-CoA. (2E)-5-Methylhexa-2,4-dienoyl-CoA + H2O <=> 3-Hydroxy-5-methylhex-4-enoyl-CoA (R08093, EC 4.2.1.17). Catalysed by enoyl-CoA hydratase: RS694_16965; 3-hydroxyacyl-CoA dehydrogenase / enoyl-CoA hydratase / 3-hydroxybutyryl-CoA epimerase: RS694_11105.
  3-Hydroxy-5-methylhex-4-enoyl-CoA <=> 5-Methyl-3-oxo-4-hexenoyl-CoA. 3-Hydroxy-5-methylhex-4-enoyl-CoA + NAD+ <=> 5-Methyl-3-oxo-4-hexenoyl-CoA + NADH + H+ (R08094, EC 1.1.1.35). Catalysed by 3-hydroxyacyl-CoA dehydrogenase / enoyl-CoA hydratase / 3-hydroxybutyryl-CoA epimerase: RS694_11105.
  O-Phospho-L-serine <=> 3-Phosphonooxypyruvate. O-Phospho-L-serine + 2-Oxoglutarate <=> 3-Phosphonooxypyruvate + L-Glutamate (R04173, EC 2.6.1.52). Catalysed by phosphoserine aminotransferase: RS694_06695.
  Protoanemonin <=> cis-Acetylacrylate. Protoanemonin + H2O <=> cis-Acetylacrylate (R05510, EC 3.1.1.45). Catalysed by carboxymethylenebutenolidase: RS694_00135, RS694_06565, RS694_09940.
  2-Hydroxy-2-hydropyrone-4,6-dicarboxylate <=> 2-Pyrone-4,6-dicarboxylate. 2-Hydroxy-2-hydropyrone-4,6-dicarboxylate + NAD+ <=> 2-Pyrone-4,6-dicarboxylate + NADH + H+ (R04278, EC 1.1.1.312). Catalysed by 2-hydroxy-4-carboxymuconate semialdehyde hemiacetal dehydrogenase: RS694_12670.
  2-Pyrone-4,6-dicarboxylate <=> (1E)-4-Oxobut-1-ene-1,2,4-tricarboxylate. 2-Pyrone-4,6-dicarboxylate + H2O <=> (1E)-4-Oxobut-1-ene-1,2,4-tricarboxylate (R04277, EC 3.1.1.57). Catalysed by 2-pyrone-4,6-dicarboxylate lactonase: RS694_12685.
  2-Hydroxy-2-hydropyrone-4,6-dicarboxylate <=> 2-Pyrone-4,6-dicarboxylate. 2-Hydroxy-2-hydropyrone-4,6-dicarboxylate + NADP+ <=> 2-Pyrone-4,6-dicarboxylate + NADPH + H+ (R04279, EC 1.1.1.312). Catalysed by 2-hydroxy-4-carboxymuconate semialdehyde hemiacetal dehydrogenase: RS694_12670.
  N-Succinyl-LL-2,6-diaminoheptanedioate <=> N-Succinyl-2-L-amino-6-oxoheptanedioate. N-Succinyl-LL-2,6-diaminoheptanedioate + 2-Oxoglutarate <=> N-Succinyl-2-L-amino-6-oxoheptanedioate + L-Glutamate (R04475, EC 2.6.1.17). Catalysed by acetylornithine/N-succinyldiaminopimelate aminotransferase: RS694_13150; N-succinyldiaminopimelate aminotransferase: RS694_09700.
  cis-4-Carboxymethylenebut-2-en-4-olide <=> 2-Maleylacetate. cis-4-Carboxymethylenebut-2-en-4-olide + H2O <=> 2-Maleylacetate (R03893, EC 3.1.1.45). Catalysed by carboxymethylenebutenolidase: RS694_00135, RS694_06565, RS694_09940.
  trans-3-Chloro-2-propene-1-ol <=> trans-3-Chloroallyl aldehyde. trans-3-Chloro-2-propene-1-ol + NAD+ <=> trans-3-Chloroallyl aldehyde + NADH + H+ (R05233, EC 1.1.1.1). Catalysed by S-(hydroxymethyl)glutathione dehydrogenase / alcohol dehydrogenase: RS694_02955, RS694_03400.
  cis-3-Chloro-2-propene-1-ol <=> cis-3-Chloroallyl aldehyde. cis-3-Chloro-2-propene-1-ol + NAD+ <=> cis-3-Chloroallyl aldehyde + NADH + H+ (R05234, EC 1.1.1.1). Catalysed by S-(hydroxymethyl)glutathione dehydrogenase / alcohol dehydrogenase: RS694_02955, RS694_03400.
  cis-2-Chloro-4-carboxymethylenebut-2-en-1,4-olide <=> 2-Chloromaleylacetate. cis-2-Chloro-4-carboxymethylenebut-2-en-1,4-olide + H2O <=> 2-Chloromaleylacetate (R05511, EC 3.1.1.45). Catalysed by carboxymethylenebutenolidase: RS694_00135, RS694_06565, RS694_09940.
  trans-4-Carboxymethylenebut-2-en-4-olide <=> 2-Maleylacetate. trans-4-Carboxymethylenebut-2-en-4-olide + H2O <=> 2-Maleylacetate (R06838, EC 3.1.1.45). Catalysed by carboxymethylenebutenolidase: RS694_00135, RS694_06565, RS694_09940.
  2,5-Dichloro-carboxymethylenebut-2-en-4-olide <=> 2,5-Dichloro-4-oxohex-2-enedioate. 2,5-Dichloro-carboxymethylenebut-2-en-4-olide + H2O <=> 2,5-Dichloro-4-oxohex-2-enedioate (R06835, EC 3.1.1.45). Catalysed by carboxymethylenebutenolidase: RS694_00135, RS694_06565, RS694_09940.
  1-Hydroxymethylnaphthalene <=> 1-Naphthaldehyde. 1-Hydroxymethylnaphthalene + NAD+ <=> 1-Naphthaldehyde + NADH + H+ (R06917, EC 1.1.1.1). Catalysed by S-(hydroxymethyl)glutathione dehydrogenase / alcohol dehydrogenase: RS694_02955, RS694_03400.
  (2-Naphthyl)methanol <=> 2-Naphthaldehyde. (2-Naphthyl)methanol + NAD+ <=> 2-Naphthaldehyde + NADH + H+ (R06927, EC 1.1.1.1). Catalysed by S-(hydroxymethyl)glutathione dehydrogenase / alcohol dehydrogenase: RS694_02955, RS694_03400.
  Nerol <=> cis-Citral. Nerol + NADP+ <=> cis-Citral + NADPH + H+ (R08083, EC 1.1.1.183). Catalysed by alcohol/geraniol dehydrogenase (NADP+): RS694_15405.
  Links (R)-(+)-Citronellal and Citronellate. (R)-(+)-Citronellal + NAD+ + H2O <=> Citronellate + NADH + H+ (R08087, EC 1.2.1.-). Catalysed by citronellol/citronellal dehydrogenase: RS694_17520.
  Citronellyl-CoA <=> Geranoyl-CoA. Citronellyl-CoA + Acceptor <=> Geranoyl-CoA + Reduced acceptor (R08089, EC 1.3.99.-). Catalysed by citronellyl-CoA dehydrogenase: RS694_04400.
  Links (S)-(-)-Citronellal and Citronellate. (S)-(-)-Citronellal + NAD+ + H2O <=> Citronellate + NADH + H+ (R08096, EC 1.2.1.-). Catalysed by citronellol/citronellal dehydrogenase: RS694_17520.
  5-Fluoromuconolactone <=> 2-Maleylacetate. 5-Fluoromuconolactone + H2O <=> 2-Maleylacetate + Hydrofluoric acid (R08120, EC 3.1.1.45). Catalysed by carboxymethylenebutenolidase: RS694_00135, RS694_06565, RS694_09940.
  4-Fluoromuconolactone <=> 2-Maleylacetate. 4-Fluoromuconolactone + H2O <=> 2-Maleylacetate + Hydrofluoric acid (R08121, EC 3.1.1.45). Catalysed by carboxymethylenebutenolidase: RS694_00135, RS694_06565, RS694_09940.
  L-Fucono-1,5-lactone <=> L-Fuconate. L-Fucono-1,5-lactone + H2O <=> L-Fuconate (R10689, EC 3.1.1.120). Catalysed by L-fucono-1,5-lactonase: RS694_10705, RS694_15370.
  2,3,5-Trichlorodienelactone <=> 2,3,5-Trichloromaleylacetate. 2,3,5-Trichlorodienelactone + H2O <=> 2,3,5-Trichloromaleylacetate (R09136, EC 3.1.1.45). Catalysed by carboxymethylenebutenolidase: RS694_00135, RS694_06565, RS694_09940.
  3-Chloro-2-methyldienelactone <=> 3-Chloro-2-methylmaleylacetate. 3-Chloro-2-methyldienelactone + H2O <=> 3-Chloro-2-methylmaleylacetate (R09220, EC 3.1.1.45). Catalysed by carboxymethylenebutenolidase: RS694_00135, RS694_06565, RS694_09940.
  2-Chloro-5-methyl-cis-dienelactone <=> 2-Chloro-5-methylmaleylacetate. 2-Chloro-5-methyl-cis-dienelactone + H2O <=> 2-Chloro-5-methylmaleylacetate (R09222, EC 3.1.1.45). Catalysed by carboxymethylenebutenolidase: RS694_00135, RS694_06565, RS694_09940.
  3-O-Methylgallate <=> 2-Pyrone-4,6-dicarboxylate. 3-O-Methylgallate + Oxygen <=> 2-Pyrone-4,6-dicarboxylate + Methanol (R04280, EC 1.13.11.8). Catalysed by protocatechuate 4,5-dioxygenase, alpha chain: RS694_12680; protocatechuate 4,5-dioxygenase, beta chain: RS694_12675.
  Gallate <=> (1E)-4-Oxobut-1-ene-1,2,4-tricarboxylate. Gallate + Oxygen <=> (1E)-4-Oxobut-1-ene-1,2,4-tricarboxylate (R09565, EC 1.13.11.8). Catalysed by protocatechuate 4,5-dioxygenase, alpha chain: RS694_12680; protocatechuate 4,5-dioxygenase, beta chain: RS694_12675.
  3-O-Methylgallate <=> 4-Carboxy-2-hydroxy-6-methoxy-6-oxohexa-2,4-dienoate. 3-O-Methylgallate + Oxygen <=> 4-Carboxy-2-hydroxy-6-methoxy-6-oxohexa-2,4-dienoate (R09272, EC 1.13.11.8). Catalysed by protocatechuate 4,5-dioxygenase, alpha chain: RS694_12680; protocatechuate 4,5-dioxygenase, beta chain: RS694_12675.
  Links beta-Citronellol and (R)-(+)-Citronellal. beta-Citronellol + NAD+ <=> (R)-(+)-Citronellal + NADH + H+ (R10125, EC 1.1.1.-). Catalysed by citronellol/citronellal dehydrogenase: RS694_17520.
  Links (-)-Citronellol and (S)-(-)-Citronellal. (-)-Citronellol + NAD+ <=> (S)-(-)-Citronellal + NADH + H+ (R10126, EC 1.1.1.-). Catalysed by citronellol/citronellal dehydrogenase: RS694_17520.
  Oxamate <=> Ammonia + Oxalate. Oxamate + H2O <=> Oxalate + Ammonia (R11617, EC 3.5.1.126). Catalysed by oxamate amidohydrolase: RS694_16600.

## Modules complete in this genome
  Pentose phosphate pathway, non-oxidative phase, fructose-6P => ribose-5P (M00007)
  Assimilatory nitrate reduction, nitrate => ammonia (M00531)
  CAM (Crassulacean acid metabolism), dark (M00168)
